BIFIDOSHUNT2 in Oribacterium sp. P6A1
Subsystem of Oribacterium_sp._P6A1_[OrispP6A1_FD]-draft (thh32/MiMiC2), a genome-scale metabolic model of Oribacterium sp. P6A1. It holds 24 reactions and 10 genes.

1. ATP:acetate phosphotransferase, EC 2.7.2.15, 2.7.2.1
   ATP + Acetate <-> ADP + Acetylphosphate  (cytosol)
   Genes: scaffold00007_119964_118771

2. 2-phospho-D-glycerate hydro-lyase (phosphoenolpyruvate-forming), EC 4.2.1.11
   2-Phospho-D-glycerate <-> H2O + Phosphoenolpyruvate  (cytosol)
   Genes: scaffold00007_46844_45588

3. ATP:pyruvate 2-O-phosphotransferase, EC 2.7.1.40
   H+ + ADP + Phosphoenolpyruvate -> Pyruvate + ATP  (cytosol)
   Genes: scaffold00008_75173_73845

4. GTP:pyruvate 2-O-phosphotransferase, EC 2.7.1.40
   H+ + Phosphoenolpyruvate + GDP -> Pyruvate + GTP  (cytosol)
   Genes: scaffold00008_75173_73845

5. CTP:pyruvate 2-O-phosphotransferase, EC 2.7.1.40
   H+ + Phosphoenolpyruvate + CDP -> Pyruvate + CTP  (cytosol)
   Genes: scaffold00008_75173_73845

6. UTP:pyruvate 2-O-phosphotransferase, EC 2.7.1.40
   H+ + Phosphoenolpyruvate + UDP -> Pyruvate + UTP  (cytosol)
   Genes: scaffold00008_75173_73845

7. ITP:pyruvate 2-O-phosphotransferase, EC 2.7.1.40
   H+ + Phosphoenolpyruvate + IDP -> Pyruvate + ITP  (cytosol)
   Genes: scaffold00008_75173_73845

8. dATP:pyruvate 2-O-phosphotransferase, EC 2.7.1.40
   H+ + Phosphoenolpyruvate + dADP -> Pyruvate + dATP  (cytosol)
   Genes: scaffold00008_75173_73845

9. dGTP:pyruvate 2-O-phosphotransferase, EC 2.7.1.40
   H+ + Phosphoenolpyruvate + dGDP -> Pyruvate + dGTP  (cytosol)
   Genes: scaffold00008_75173_73845

10. NTP:pyruvate O2-phosphotransferase, EC 2.7.1.40
   H+ + Phosphoenolpyruvate + NDP -> Pyruvate + NTP  (cytosol)
   Genes: scaffold00008_75173_73845

11. 2-Phospho-D-glycerate 2,3-phosphomutase, EC 5.4.2.12
   2-Phospho-D-glycerate <-> 3-Phosphoglycerate  (cytosol)
   Genes: scaffold00002_242673_244217

12. ATP:3-phospho-D-glycerate 1-phosphotransferase, EC 2.7.2.3
   ATP + 3-Phosphoglycerate <-> ADP + 1,3-Bisphospho-D-glycerate  (cytosol)
   Genes: scaffold00002_220966_222168

13. D-Glyceraldehyde-3-phosphate:NAD+ oxidoreductase(phosphorylating), EC 1.2.1.12
   Phosphate + NAD + Glyceraldehyde3-phosphate <-> H+ + NADH + 1,3-Bisphospho-D-glycerate  (cytosol)
   Genes: scaffold00002_219717_220718 or scaffold00017_2524_1526

14. 3-Phospho-D-erythronate hydro-lyase, EC 4.2.1.11
   3-Phospho-D-erythronate <-> H2O + Phosphoenol-4-deoxy-3-tetrulosonate  (cytosol)
   Genes: scaffold00007_46844_45588

15. D-Fructose 6-phosphate:D-glyceraldehyde-3-phosphate glycolaldehyde transferase, EC 2.2.1.1
   D-fructose-6-phosphate + Glyceraldehyde3-phosphate <-> D-Xylulose5-phosphate + D-Erythrose4-phosphate  (cytosol)
   Genes: scaffold00001_269354_268443

16. Sedoheptulose-7-phosphate:D-glyceraldehyde-3-phosphate glycolaldehyde transferase, EC 2.2.1.1
   Glyceraldehyde3-phosphate + Sedoheptulose7-phosphate <-> ribose-5-phosphate + D-Xylulose5-phosphate  (cytosol)
   Genes: scaffold00001_269354_268443

17. sedoheptulose-7-phosphate:D-glyceraldehyde-3-phosphate glycolaldehydetransferase, EC 2.2.1.1
   ribose-5-phosphate + Aminofructose 6-phosphate <-> Sedoheptulose7-phosphate + Iminoerythrose 4-phosphate  (cytosol)
   Genes: scaffold00001_269354_268443

18. sedoheptulose-7-phosphate:D-glyceraldehyde-3-phosphate glyceronetransferase, EC 2.2.1.2
   Glyceraldehyde3-phosphate + Sedoheptulose7-phosphate <-> D-fructose-6-phosphate + D-Erythrose4-phosphate  (cytosol)
   Genes: scaffold00001_251512_250874 or scaffold00001_270992_270360

19. beta-D-Fructose 6-phosphate:D-glyceraldehyde-3-phosphate glycolaldehyde transferase, EC 2.2.1.1
   Glyceraldehyde3-phosphate + 6-O-phosphonato-beta-D-fructofuranose <-> D-Xylulose5-phosphate + D-Erythrose4-phosphate  (cytosol)
   Genes: scaffold00001_269354_268443

20. D-xylulose-5-phosphate:thiamin diphosphate glycolaldehydetransferase, EC 2.2.1.1
   TPP + D-Xylulose5-phosphate <-> Glyceraldehyde3-phosphate + 2-(1,2-Dihydroxyethyl)-TPP  (cytosol)
   Genes: scaffold00001_269354_268443

21. Sedoheptulose-7-phosphate:D-glyceraldehyde-3-phosphate glycolaldehyde transferase, EC 2.2.1.1
   Glyceraldehyde3-phosphate + Sedoheptulose7-phosphate <-> D-Xylulose5-phosphate + alpha-D-Ribose 5-phosphate  (cytosol)
   Genes: scaffold00001_269354_268443

22. sedoheptulose-7-phosphate:D-glyceraldehyde-3-phosphate glycolaldehydetransferase, EC 2.2.1.1
   Aminofructose 6-phosphate + alpha-D-Ribose 5-phosphate <-> Sedoheptulose7-phosphate + Iminoerythrose 4-phosphate  (cytosol)
   Genes: scaffold00001_269354_268443

23. D-Sedoheptulose-7-phosphate:thiamin diphosphate glycolaldehydetransferase, EC 2.2.1.1
   TPP + Sedoheptulose7-phosphate <-> ribose-5-phosphate + 2-(1,2-Dihydroxyethyl)-TPP  (cytosol)
   Genes: scaffold00001_269354_268443

24. D-Sedoheptulose-7-phosphate:thiamin diphosphate glycolaldehydetransferase, EC 2.2.1.1
   TPP + Sedoheptulose7-phosphate <-> 2-(1,2-Dihydroxyethyl)-TPP + alpha-D-Ribose 5-phosphate  (cytosol)
   Genes: scaffold00001_269354_268443